Cardiolipin Biosynthesis CL(13:0/i-13:0/i-13:0/18:0) (SMP0271614)

Organism: Mus musculus
Category: Metabolite Pathway / Metabolic

Reactions among these elements
1. Dihydroxyacetone phosphate + NADH => Glycerol 3-phosphate + NAD; enzyme: Glycerol-3-phosphate dehydrogenase [NAD(+)], cytoplasmic (Gpd1)

Proteins
Glycerol-3-phosphate dehydrogenase [NAD(+)], cytoplasmic (Gpd1, P13707); Glycerol-3-phosphate dehydrogenase [NAD(+)], cytoplasmic (Gpd1, Q5DTS5); 1-Acyl-sn-glycerol-3-phosphate acyltransferase epsilon (Agpat5, Q9D1E8); 1-acyl-sn-glycerol-3-phosphate acyltransferase epsilon (Agpat5, Q8CGN6); Phosphatidate cytidylyltransferase 2 (Cds2, Q99L43); Phosphatidate cytidylyltransferase 2 (Cds2, Q6NSU1); CDP-diacylglycerol--glycerol-3-phosphate 3-phosphatidyltransferase, mitochondrial (Pgs1, Q8BHF7); CDP-diacylglycerol--glycerol-3-phosphate 3-phosphatidyltransferase, mitochondrial (Pgs1, Q8R4R7); Phosphatidylglycerophosphatase and protein-tyrosine phosphatase 1 (Ptpmt1, Q66GT5); Phosphatidylglycerophosphatase and protein-tyrosine phosphatase 1 (Ptpmt1, Q9D622); Glycerol-3-phosphate acyltransferase; Cardiolipin synthase

Genes in the diagram
Gpam, Crls1

Metabolites
Coenzyme A; Cytidine monophosphate; Cytidine triphosphate; Dihydroxyacetone phosphate; Glycerol 3-phosphate; Hydrogen Ion; Isotridecanoyl-CoA; NAD; NADH; PG(16:0/16:0); Phosphate; Pyrophosphate; Tridecanoyl-CoA; Water

Summary
Cardiolipin (CL) is an important component of the inner mitochondrial membrane where it constitutes about 20% of the total lipid composition. It is essential for the optimal function of numerous enzymes that are involved in mitochondrial energy metabolism (Wikipedia). Cardiolipin biosynthesis occurs mainly in the mitochondria, but there also exists an alternative synthesis route for CDP-diacylglycerol that takes place in the endoplasmic reticulum. This second route may supplement this pathway. All membrane-localized enzymes are coloured dark green in the image. First, dihydroxyacetone phosphate (or glycerone phosphate) from glycolysis is used by the cytosolic enzyme glycerol-3-phosphate dehydrogenase [NAD(+)] to synthesize sn-glycerol 3-phosphate. Second, the mitochondrial outer membrane enzyme glycerol-3-phosphate acyltransferase esterifies an acyl-group to the sn-1 position of sn-glycerol 3-phosphate to form 1-acyl-sn-glycerol 3-phosphate (lysophosphatidic acid or LPA). Third, the enzyme 1-acyl-sn-glycerol-3-phosphate acyltransferase converts LPA into phosphatidic acid (PA or 1,2-diacyl-sn-glycerol 3-phosphate) by esterifying an acyl-group to the sn-2 position of the glycerol backbone. PA is then transferred to the inner mitochondrial membrane to continue cardiolipin synthesis. Fourth, magnesium-dependent phosphatidate cytidylyltransferase catalyzes the conversion of PA into CDP-diacylglycerol. Fifth, CDP-diacylglycerol--glycerol-3-phosphate 3-phosphatidyltransferase synthesizes phosphatidylglycerophosphate (PGP). Sixth, phosphatidylglycerophosphatase and protein-tyrosine phosphatase dephosphorylates PGP to form phosphatidylglycerol (PG). Last, cardiolipin synthase catalyzes the synthesis of cardiolipin by transferring a phosphatidyl group from a second CDP-diacylglycerol to PG. It requires a divalent metal cation cofactor.

References
PMID 3027100, PMID 3755721, PMID 3015943, PMID 1721057, PMID 16682971, PMID 16141072